One subsystem of Morganella_morganii_subsp_morganii_KT (opencobra/cobratoolbox), a genome-scale metabolic model of Morganella morganii: 82 reactions and 49 genes.

reaction | equation | compartment | EC | gene rule | PMID
2,3-Cyclic UMP 3-nucleotidohydrolase | H2O + 2',3'-cyclic UMP(1-) => H+ + 3'-UMP(2-) | cytosol | - | g.24411.CDS.294 | -
2,3-Cyclic CMP 3-nucleotidohydrolase | H2O + 2,3-Cyclic CMP => H+ + 3-cmp | cytosol | - | g.24411.CDS.294 | -
2,3-Cyclic AMP 3-nucleotidohydrolase | H2O + 2,3-Cyclic AMP => H+ + 3'-AMP(2-) | cytosol | - | g.24411.CDS.294 | -
2,3-Cyclic GMP 3-nucleotidohydrolase | H2O + 2,3-Cyclic GMP => H+ + 3-GMP | cytosol | - | g.24411.CDS.294 | -
deoxycytidine kinase | ATP + Deoxycytidine <=> H+ + ADP + dCMP | cytosol | - | - | -
cytidylate kinase (dCMP) | ATP + dCMP <=> ADP + dCDP | cytosol | 2.7.4.13, 2.7.4.14, 2.7.4.25 | g.24411.CDS.194 | -
adenylate kinase (dCTP) | AMP + dCTP <=> ADP + dCDP | cytosol | - | 1124991.3.peg.1524 | -
nucleoside-diphosphate kinase (ATP:dCDP) | ATP + dCDP <=> ADP + dCTP | cytosol | 2.7.4.6 | g.24411.CDS.1572 | -
dCTP deaminase | H2O + H+ + dCTP => Ammonium + dUTP | cytosol | 3.5.4.13 | g.24411.CDS.523 | -
adenylate kinase (dUTP) | AMP + dUTP <=> ADP + dUDP | cytosol | - | 1124991.3.peg.1524 | -
Nucleoside-diphosphate kinase (ATP:dUDP) | ATP + dUDP <=> ADP + dUTP | cytosol | 2.7.4.6 | g.24411.CDS.1572 | -
ATP:dUMP phosphotransferase | ATP + dUMP <=> ADP + dUDP | cytosol | - | g.24411.CDS.2263 or g.24411.CDS.1862 | -
adenylate kinase | ATP + AMP <=> 2 ADP | cytosol | 2.7.4.3 | 1124991.3.peg.1524 | -
adentylate kinase (GTP) | AMP + GTP <=> ADP + GDP | cytosol | 2.7.4.10, 2.7.4.4 | 1124991.3.peg.1524 | -
adenylate cyclase | ATP => Diphosphate + 3',5'-cyclic AMP(1-) | cytosol | 4.6.1.1 | (g.24411.CDS.94 or g.24411.CDS.701 or g.24411.CDS.2139) or (g.24411.CDS.701 or g.24411.CDS.2139 or g.24411.CDS.94) | -
3',5'-cyclic-nucleotide phosphodiesterase | H2O + 3',5'-cyclic AMP(1-) => H+ + AMP | cytosol | 3.1.4.17, 3.1.4.53 | g.24411.CDS.2271 | -
ADPribose diphosphatase | H2O + ADPribose => 2 H+ + AMP + alpha-D-Ribose 5-phosphate | cytosol | 3.6.1.13 | g.24411.CDS.2148 | -
Adenosine monophosphate deaminase | H2O + H+ + AMP => Ammonium + IMP | cytosol | 3.5.4.17, 3.5.4.6 | g.24411.CDS.3623 | -
adenylosuccinate synthase | GTP + L-aspartate(1-) + IMP => 2 H+ + phosphate + GDP + N6-(1,2-Dicarboxyethyl)-AMP | cytosol | 6.3.4.4 | 1124991.3.peg.64 | -
IMP dehydrogenase | H2O + NAD+ + IMP => H+ + NADH + Xanthosine 5'-phosphate | cytosol | 1.1.1.205 | 1124991.3.peg.2350 | -
GMP synthase | H2O + ATP + L-glutamine + Xanthosine 5'-phosphate => 2 H+ + L-glutamate(1-) + AMP + Diphosphate + GMP | cytosol | 6.3.5.2 | 1124991.3.peg.2349 | -
guanylate kinase (GMP:ATP) | ATP + GMP <=> ADP + GDP | cytosol | 2.7.4.8 | g.24411.CDS.1862 or g.24411.CDS.1862 | -
guanylate kinase (GMPdATP) | dATP + GMP <=> GDP + dADP | cytosol | 2.7.4.8 | g.24411.CDS.1862 | -
adenylate kinase (dATP) | AMP + dATP <=> ADP + dADP | cytosol | - | 1124991.3.peg.1524 | -
Nucleoside-diphosphate kinase (ATP:dADP) | ATP + dADP <=> ADP + dATP | cytosol | 2.7.4.6 | g.24411.CDS.1572 | -
ATP:AMP phosphotransferase Purine metabolism EC:2.7.4.11 | ATP + dAMP(2-) <=> ADP + dADP | cytosol | - | g.24411.CDS.1699 | -
5'-nucleotidase (GMP) | H2O + GMP => phosphate + Guanosine | cytosol | 3.1.3.5 | g.24411.CDS.1310 | -
Guanosine ribohydrolase | H2O + Guanosine => D-ribose + Guanine | cytosol | 3.2.2.1, 3.2.2.8 | g.24411.CDS.271 | -
guanosine kinase | ATP + Guanosine => H+ + ADP + GMP | cytosol | 2.7.1.73 | g.24411.CDS.1292 | -
Guanosine aminohydrolase EC:3.5.4.15 | H2O + H+ + Guanosine <=> Ammonium + xanthosine | cytosol | 3.5.4.15 | g.24411.CDS.285 | -
purine-nucleoside phosphorylase (Xanthosine) | phosphate + xanthosine <=> Xanthine + alpha-D-Ribose 1-phosphate | cytosol | 2.4.2.-, 2.4.2.1 | g.24411.CDS.1464 or g.24411.CDS.2503 or g.24411.CDS.3026 | -
purine-nucleoside phosphorylase (Adenosine) | phosphate + Adenosine <=> Adenine + alpha-D-Ribose 1-phosphate | cytosol | 2.4.2.1 | g.24411.CDS.1464 or g.24411.CDS.2503 or g.24411.CDS.3026 | -
adenine deaminase | H2O + H+ + Adenine => Ammonium + Hypoxanthine | cytosol | 3.5.4.2 | g.24411.CDS.1553 | -
hypoxanthine dehydrogenase | H2O + NAD+ + Hypoxanthine => H+ + NADH + Xanthine | cytosol | 1.17.1.4 | g.24411.CDS.1306 or g.24411.CDS.1038 or g.24411.CDS.1089 | -
Xanthosine hydrolase | H2O + xanthosine => D-ribose + Xanthine | cytosol | 3.2.2.1 | g.24411.CDS.271 | -
5'-nucleotidase (XMP) | H2O + Xanthosine 5'-phosphate => phosphate + xanthosine | cytosol | 3.1.3.5 | g.24411.CDS.1310 | -
Ap4A hydrolase | H2O + P(1),P(4)-bis(5'-adenosyl) tetraphosphate(4-) => 2 H+ + 2 ADP | cytosol | 3.6.1.41 | g.24411.CDS.2804 | -
3',5'-bisphosphate nucleotidase | H2O + adenosine 3',5'-bismonophosphate(4-) => phosphate + AMP | cytosol | 3.1.3.7, 3.1.3.97 | g.24411.CDS.356 | -
ATPcytidine 5-phosphotransferase | ATP + Cytidine => H+ + ADP + CMP | cytosol | 2.7.1.213, 2.7.1.48 | g.24411.CDS.887 | -
cytidine kinase (GTP) | GTP + Cytidine => H+ + GDP + CMP | cytosol | 2.7.1.213, 2.7.1.48 | g.24411.CDS.887 | -
cytidylate kinase (CMP) | ATP + CMP <=> ADP + CDP | cytosol | 2.7.4.14, 2.7.4.25 | g.24411.CDS.194 | -
adenylate kinase (CTP) | AMP + CTP <=> ADP + CDP | cytosol | - | 1124991.3.peg.1524 | -
nucleoside-diphosphate kinase (ATP:CDP) | ATP + CDP <=> ADP + CTP | cytosol | 2.7.4.6 | g.24411.CDS.1572 | -
dCTP deaminase | H2O + H+ + CTP => Ammonium + UTP | cytosol | 3.5.4.13 | g.24411.CDS.523 | -
CTP synthase (NH3) | Ammonium + ATP + UTP => 2 H+ + phosphate + ADP + CTP | cytosol | 6.3.4.2 | g.24411.CDS.1479 or g.24411.CDS.1080 | -
ribonucleoside-triphosphate reductase (CTP) | CTP + Reduced thioredoxin => H2O + dCTP + Oxidized thioredoxin | cytosol | 1.17.4.2 | g.24411.CDS.803 | -
UTPcytidine 5-phosphotransferase | UTP + Cytidine => H+ + CMP + UDP | cytosol | - | g.24411.CDS.887 | -
nucleoside-diphosphate kinase (ATP:UDP) | ATP + UDP <=> ADP + UTP | cytosol | 2.7.4.6 | 1124991.3.peg.1925 | -
ribonucleoside-triphosphate reductase (UTP) | Reduced thioredoxin + UTP => H2O + dUTP + Oxidized thioredoxin | cytosol | 1.17.4.2 | g.24411.CDS.803 | -
Uridine triphosphate:AMP phosphotransferase | AMP + UTP <=> ADP + UDP | cytosol | - | 1124991.3.peg.1524 | -
ribonucleoside-diphosphate reductase (CDP) | CDP + Reduced thioredoxin => H2O + dCDP + Oxidized thioredoxin | cytosol | 1.17.4.1 | g.24411.CDS.1850 or (g.24411.CDS.881 and g.24411.CDS.682 and g.24411.CDS.62) or g.24411.CDS.1696 | -
deoxyuridine kinase (ATP:Deoxyuridine) | ATP + Deoxyuridine => H+ + ADP + dUMP | cytosol | 2.7.1.145, 2.7.1.21 | g.24411.CDS.3100 | -
thymidylate synthase | dUMP + 5,10-Methylenetetrahydrofolate => 7,8-Dihydrofolate + dTMP | cytosol | 2.1.1.45 | g.24411.CDS.2328 | -
dTMP kinase | ATP + dTMP => ADP + dTDP | cytosol | 2.7.4.12, 2.7.4.13, 2.7.4.9 | g.24411.CDS.2229 | -
adenylate kinase (dTTP) | AMP + dTTP <=> ADP + dTDP | cytosol | - | 1124991.3.peg.1524 | -
nucleoside-diphosphate kinase (ATP:dTDP) | ATP + dTDP <=> ADP + dTTP | cytosol | 2.7.4.6 | g.24411.CDS.1572 | -
deoxyuridine phosphorylase | phosphate + Deoxyuridine <=> uracil + 2-Deoxy-D-ribose 1-phosphate | cytosol | 2.4.2.1, 2.4.2.2, 2.4.2.3 | g.24411.CDS.1464 or g.24411.CDS.2503 or g.24411.CDS.3026 | -
guanosine-5-triphosphate,3-diphosphate diphosphatase | H2O + Guanosine 3-diphosphate 5-triphosphate => H+ + phosphate + Guanosine 3,5-bis(diphosphate) | cytosol | 3.6.1.11, 3.6.1.40 | g.24411.CDS.181 | -
guanosine-3,5-bis(diphosphate) 3-diphosphatase | H2O + Guanosine 3,5-bis(diphosphate) => Diphosphate + GDP | cytosol | 3.1.7.2 | g.24411.CDS.1102 | -
Inosine hydrolase | H2O + Inosine => Hypoxanthine + D-ribose | cytosol | 3.2.2.1, 3.2.2.2, 3.2.2.8 | g.24411.CDS.271 | -
nucleoside-diphosphate kinase (ATP:GDP) | ATP + GDP <=> GTP + ADP | cytosol | 2.7.4.6 | g.24411.CDS.1572 | -
5'-nucleotidase (dAMP) | H2O + dAMP(2-) => phosphate + 2-deoxyadenosine | cytosol | 3.1.3.5, 3.1.3.89 | g.24411.CDS.1310 | -
Deoxyadenosine deaminase | H2O + H+ + 2-deoxyadenosine => Ammonium + Deoxyinosine | cytosol | 3.5.4.4 | g.24411.CDS.3245 | -
5'-nucleotidase (AMP) | H2O + AMP => phosphate + Adenosine | cytosol | 3.1.3.5 | g.24411.CDS.1310 | -
adenosine kinase | ATP + Adenosine => H+ + AMP + ADP | cytosol | 2.7.1.20, 2.7.1.74 | g.24411.CDS.3443 | -
3',5'-cyclic-nucleotide phosphodiesterase | H2O + 3',5'-cyclic GMP(1-) => H+ + GMP | cytosol | 3.1.4.17, 3.1.4.35 | g.24411.CDS.2271 | -
ribonucleoside-diphosphate reductase (ADP) | ADP + Reduced thioredoxin => H2O + dADP + Oxidized thioredoxin | cytosol | 1.17.4.1 | g.24411.CDS.1850 or (g.24411.CDS.62 and g.24411.CDS.682 and g.24411.CDS.881) or g.24411.CDS.1696 | -
ribonucleoside-diphosphate reductase (GDP) | GDP + Reduced thioredoxin => H2O + dGDP + Oxidized thioredoxin | cytosol | 1.17.4.1 | g.24411.CDS.1850 or (g.24411.CDS.881 and g.24411.CDS.62 and g.24411.CDS.682) or g.24411.CDS.1696 | -
adenylate kinase (dGTP) | AMP + dGTP <=> ADP + dGDP | cytosol | - | 1124991.3.peg.1524 | -
deoxyguanylate kinase (dGMP:ATP) | ATP + dGMP <=> ADP + dGDP | cytosol | 2.7.4.12, 2.7.4.13, 2.7.4.8 | g.24411.CDS.1862 or g.24411.CDS.1862 | -
Nucleoside-diphosphate kinase (ATP:dGDP) | ATP + dGDP <=> ADP + dGTP | cytosol | 2.7.4.6 | g.24411.CDS.1572 | -
Nucleoside triphosphate tripolyhydrolase | H2O + dGTP => triphosphate(5-) + Deoxyguanosine | cytosol | 3.1.5.1 | g.24411.CDS.1506 | -
ATP:deoxyguanosine 5-phosphotransferase Purine metabolism EC:2.7.1.113 | ATP + Deoxyguanosine => H+ + ADP + dGMP | cytosol | - | - | -
5'-nucleotidase (dGMP) | H2O + dGMP => phosphate + Deoxyguanosine | cytosol | 3.1.3.5, 3.1.3.89 | g.24411.CDS.1310 | -
adenylate kinase (Inorganic triphosphate) | AMP + triphosphate(5-) <=> Diphosphate + ADP | cytosol | 2.7.4.3 | g.24411.CDS.1699 | -
ribonucleoside-diphosphate reductase (UDP) | Reduced thioredoxin + UDP => H2O + dUDP + Oxidized thioredoxin | cytosol | 1.17.4.1 | g.24411.CDS.1850 or (g.24411.CDS.682 and g.24411.CDS.62 and g.24411.CDS.881) or g.24411.CDS.1696 | -
ribonucleoside-triphosphate reductase (ATP) | ATP + Reduced thioredoxin => H2O + dATP + Oxidized thioredoxin | cytosol | 1.17.4.2 | g.24411.CDS.803 | -
ribonucleoside-triphosphate reductase (GTP) | GTP + Reduced thioredoxin => H2O + dGTP + Oxidized thioredoxin | cytosol | 1.17.4.2 | g.24411.CDS.803 | -
thymidine kinase (ATP:thymidine) | ATP + Thymidine => H+ + ADP + dTMP | cytosol | 2.7.1.145, 2.7.1.21 | g.24411.CDS.3100 | -
UMP kinase | ATP + UMP <=> ADP + UDP | cytosol | 2.7.4.14, 2.7.4.22, 2.7.4.4 | 1124991.3.peg.2179 | -
ITPcytidine 5-phosphotransferase | Cytidine + ITP(3-) => H+ + CMP + IDP(3-) | cytosol | - | g.24411.CDS.194 | -
nucleoside-diphosphate kinase (ATP:IDP) | ATP + IDP(3-) <=> ADP + ITP(3-) | cytosol | 2.7.4.6 | g.24411.CDS.1572 | -

Subsystem: Nucleotide interconversion